Pantothenate and CoA biosynthesis in an organism or community that the file does not name
Subsystem of zeta_proteobacterium_SCGC_AB-137-J06_SEED_model (sandialabs/RetSynth), a genome-scale metabolic model of an organism or community that the file does not name. It holds 6 reactions and 4 genes.
The model file names no subsystems; reactions are grouped by the subsystem or pathway that their identifiers have in BiGG, VMH, KEGG or MetaCyc, so a group may be only a fragment of its pathway.

1. 2,3-Dihydroxy-3-methylbutanoate hydro-lyase (rxn00898_c0), EC 4.2.1.9
   2,3-Dihydroxy-isovalerate => 3-Methyl-2-oxobutanoate + H2O  (cytosol_0)
   Genes: kb|g.29779.CDS.527

2. phosphopantothenate-cysteine ligase (rxn09177_c0), EC 6.3.2.5
   L-Cysteine + 4-phosphopantothenate + CTP <=> PPi + (R)-4'-Phosphopantothenoyl-L-cysteine + CMP  (cytosol_0)
   Genes: kb|g.29779.CDS.706 or kb|g.29779.CDS.473

3. N-[(R)-4'-Phosphopantothenoyl]-L-cysteine carboxy-lyase (rxn02341_c0), EC 4.1.1.36
   H+ + (R)-4'-Phosphopantothenoyl-L-cysteine => CO2 + Phosphopantetheine  (cytosol_0)
   Genes: (kb|g.29779.CDS.706 or kb|g.29779.CDS.473) and (kb|g.29779.CDS.706 or kb|g.29779.CDS.473)

4. 4 Phosphopantothenate L cysteine ligase (rxn12512_c0), EC 6.3.2.5
   ATP + L-Cysteine + 4-phosphopantothenate => AMP + PPi + (R)-4'-Phosphopantothenoyl-L-cysteine  (cytosol_0)
   Genes: kb|g.29779.CDS.706 or kb|g.29779.CDS.473

5. Pantoate NADP 2 oxidoreductase (rxn01790_c0), EC 1.1.1.169
   NADP + Pantoate <=> H+ + 2-Dehydropantoate + NADPH  (cytosol_0)
   Genes: kb|g.29779.CDS.234

6. CoA:apo-[acyl-carrier-protein] pantetheinephosphotransferase (rxn06023_c0), EC 2.7.8.7
   apo-ACP + CoA => ACP + Adenosine 3-5-bisphosphate  (cytosol_0)
   Genes: unknown gene